One subsystem of AGORA2 Staphylococcus aureus M1223, a genome-scale metabolic model of Staphylococcus aureus M1223, version 2.01: 184 reactions and 111 genes.

- ATP + H2O => ADP + H+ + phosphate in the cytosol. Demand for ATP, Cytosolic, no gene assigned. MetaNetX MNXR892.
- => DNA replication in the cytosol. DNA replication, encoded by WWA_RS06965 and WWA_RS14265 and WWA_RS06950 and WWA_RS06970 and WWA_RS14670 and WWA_RS14995 and WWA_RS15115 and WWA_RS13695 and WWA_RS09225 and unknown gene and (WWA_RS17745 or WWA_RS08605) and WWA_RS16815 and WWA_RS12965 and unknown gene and WWA_RS09255 and WWA_RS13055 and WWA_RS06945 and WWA_RS14675 and WWA_RS15535 and WWA_RS13690 and WWA_RS15630 and WWA_RS16820 and WWA_RS12860.
- => Protein biosynthesis in the cytosol. Protein biosynthesis, encoded by WWA_RS12915 and WWA_RS04650 and WWA_RS15315 and WWA_RS09625 and WWA_RS04570 and WWA_RS04590 and WWA_RS04620 and WWA_RS04635 and WWA_RS09970 and WWA_RS04640 and WWA_RS04610 and WWA_RS09550 and WWA_RS04665 and WWA_RS17860 and WWA_RS15260 and WWA_RS12875 and WWA_RS04565 and WWA_RS04580 and WWA_RS04600 and WWA_RS04545 and WWA_RS04495 and WWA_RS15110 and WWA_RS09595 and WWA_RS16790 and WWA_RS15060 and WWA_RS09285 and WWA_RS09590 and WWA_RS04585 and (WWA_RS09420 or WWA_RS0103390) and WWA_RS09600 and WWA_RS04540 and WWA_RS04645 and WWA_RS15760 and (WWA_RS13605 or WWA_RS04595) and WWA_RS04655 and WWA_RS08610 and WWA_RS04630 and WWA_RS04535 and WWA_RS15390 and unknown gene and WWA_RS04525 and WWA_RS04625 and WWA_RS04500 and WWA_RS11505 and WWA_RS04660 and WWA_RS16800 and WWA_RS12765 and WWA_RS13085 and WWA_RS09380 and WWA_RS12490 and WWA_RS15710 and WWA_RS13170 and WWA_RS06940 and unknown gene and WWA_RS15320 and WWA_RS12155 and WWA_RS15515 and WWA_RS15905 and WWA_RS16795 and WWA_RS09540 and WWA_RS15510 and WWA_RS09630 and WWA_RS15530 and unknown gene and WWA_RS12485 and WWA_RS08600 and WWA_RS15440 and WWA_RS04575 and WWA_RS13000 and WWA_RS06985 and WWA_RS04605 and (WWA_RS18415 or WWA_RS14940 or WWA_RS13600) and WWA_RS12985 and WWA_RS07015 and WWA_RS04615 and WWA_RS15400 and WWA_RS14180.
- => RNA transcription in the cytosol. RNA transcription, encoded by WWA_RS04530 and WWA_RS12995 and WWA_RS07045 and WWA_RS06935 and WWA_RS14195 and unknown gene and WWA_RS09615 and WWA_RS07040 and WWA_RS12960 and unknown gene and WWA_RS14990 and WWA_RS09610 and WWA_RS13135.
Boundary reactions, cytosol, leaves the system: 4-Hydroxy-benzyl alcohol; 5-deoxyribose; 5-Methylthio-D-ribose; S-Adenosyl-4-methylthio-2-oxobutanoate; Hydroquinone; Sodium; Biotin; 5-Deoxyadenosine; teichuronic acid (GlcA + GalNac, 45 repeating unit).
Boundary reactions, cytosol, both ways: 4,5-dihydroxy-2,3-pentanedione; Produced biomass; Peptidoglycan polymer (n-1 subunits); Sulfur.
Boundary reactions, extracellular space, both ways: 2-Oxobutanoate; 4-Amino-5-hydroxymethyl-2-methylpyrimidine; 5-Aminosalicylic Acid (Mesalamine); 7-Aminoclonazepam; Acetate; N-Acetyl-5-Aminosalicylic Acid; Acetaldehyde; N-acetyl-D-glucosamine; N-Acetylisoniazid; N-acetylneuraminate; (R)-Acetoin; Adenine; Adenosine; Adenosylcobalamin; 2-Oxoglutarate; D-alanine; L-alanine; L-alanyl-L-aspartate; L-alanyl-L-glutamine; L-alanyl-L-glutamate; L-alanylglycine; L-alanyl-L-histidine; L-alanyl-L-leucine; L-alanyl-L-threonine; 7-Amino Nitrozepam; L-arabinose; Arbutin; L-arginine; Arsenobetaine; arsenite; arsenate; L-aspartate; Biotin; benzoate; Benzamide; calcium(2+); Cob(I)alamin; Cadmium; L-cysteinylglycine; Chloramphenicol; Choline; Choline sulfate; Citrate; Chloride; Carbon dioxide; Co2+; L-Carnitine; crotonobetaine; Cu2+; L-cysteine; Cytidine; Clonazepam; 2-deoxyadenosine; Deoxycytidine; Gemcitabine; 2,2-Difluorodeoxyuridine; Deoxyguanosine; Diacetyl; Deoxyinosine; 2-deoxy-D-ribose; Deoxyuridine; Ethanol; formaldehyde; Fe2+; Fe3+; Ferrichrome; Folate; Formate; D-Fructose; L-Fucose 1-phosphate; D-Glucose 6-phosphate; D-Galactose; galactitol; D-Glucosamine; gamma-butyrobetaine; D-glucose; D-gluconate; L-glutamine; L-glutamate; Glycine; Glycyl-L-asparagine; Glycyl-L-aspartate; glycine betaine; Glycerol; Glycerol 3-phosphate; Gly-Cys; Glycyl-L-glutamine; Glycyl-L-glutamate; Glycylleucine; Glycyl-L-methionine; Glycylphenylalanine; Glycylproline; Glycyl-L-tyrosine; proton; Water; Hydrogen sulfide; Hg2+; L-histidine; L-isoleucine; Inosine; Isoniazid; potassium; D-lactate; L-lactate; Lactose; L-leucine; L-lysine; L-malate; Maltose; Maltohexaose; maltotriose; D-Mannose; D-Mannose 6-phosphate; methanol; D-Methionine; L-methionine; L-methionyl-L-alanine; L-methionine-R-sulfoxide; L-Methionine Sulfoxide; magnesium; Mn2+; D-Mannitol; Menaquinone 7; Menaquinone 8; Sodium; Nicotinate; Nicotinamide; Nitrosochloramphenicol; Ammonium; nickel; Nitrite; Nitrate; Nitrazepam, Benzalin, Neozepam; O2; Ornithine; Lead; Protoheme; hydrogenphosphate; Pimelate; (R)-Pantothenate; Diphosphate; L-proline; Putrescine; R406; R788 (Fostamatinib); D-ribose; Riboflavin; Salicin; D-glucitol; D-serine.
Boundary reactions, extracellular space, both ways: L-serine; Siroheme; sulfate; Spermidine; Succinate; Sucrose; Thiamin; Thymidine; trimethylamine; Trimethylamine N-oxide; Trehalose; uracil; Urea; Uridine; L-valine; Xanthine; Zinc.

Genes: WWA_RS06965, WWA_RS14265, WWA_RS06950, WWA_RS06970, WWA_RS14670, WWA_RS14995, WWA_RS15115, WWA_RS13695, WWA_RS09225, WWA_RS17745, WWA_RS08605, WWA_RS16815, WWA_RS12965, WWA_RS09255, WWA_RS13055, WWA_RS06945, WWA_RS14675, WWA_RS15535, WWA_RS13690, WWA_RS15630, WWA_RS16820, WWA_RS12860, WWA_RS12915, WWA_RS04650, WWA_RS15315, WWA_RS09625, WWA_RS04570, WWA_RS04590, WWA_RS04620, WWA_RS04635, WWA_RS09970, WWA_RS04640, WWA_RS04610, WWA_RS09550, WWA_RS04665, WWA_RS17860, WWA_RS15260, WWA_RS12875, WWA_RS04565, WWA_RS04580, WWA_RS04600, WWA_RS04545, WWA_RS04495, WWA_RS15110, WWA_RS09595, WWA_RS16790, WWA_RS15060, WWA_RS09285, WWA_RS09590, WWA_RS04585, WWA_RS09420, WWA_RS0103390, WWA_RS09600, WWA_RS04540, WWA_RS04645, WWA_RS15760, WWA_RS13605, WWA_RS04595, WWA_RS04655, WWA_RS08610, WWA_RS04630, WWA_RS04535, WWA_RS15390, WWA_RS04525, WWA_RS04625, WWA_RS04500, WWA_RS11505, WWA_RS04660, WWA_RS16800, WWA_RS12765, WWA_RS13085, WWA_RS09380, WWA_RS12490, WWA_RS15710, WWA_RS13170, WWA_RS06940, WWA_RS15320, WWA_RS12155, WWA_RS15515, WWA_RS15905, WWA_RS16795, WWA_RS09540, WWA_RS15510, WWA_RS09630, WWA_RS15530, WWA_RS12485, WWA_RS08600, WWA_RS15440, WWA_RS04575, WWA_RS13000, WWA_RS06985, WWA_RS04605, WWA_RS18415, WWA_RS14940, WWA_RS13600, WWA_RS12985, WWA_RS07015, WWA_RS04615, WWA_RS15400, WWA_RS14180, WWA_RS04530, WWA_RS12995, WWA_RS07045, WWA_RS06935, WWA_RS14195, WWA_RS09615, WWA_RS07040, WWA_RS12960, WWA_RS14990, WWA_RS09610, WWA_RS13135

Subsystem: Exchange/demand reaction